Glycerolipid metabolism in Peptoniphilus duerdenii ATCC BAA-1640
Subsystem of 862517.3 (emmamglass/ProbioticsAndWomensHealth), a genome-scale metabolic model of Peptoniphilus duerdenii ATCC BAA-1640. It holds 6 reactions and 10 genes.
The model file names no subsystems; reactions are grouped by the subsystem or pathway that their identifiers have in BiGG, VMH, KEGG or MetaCyc, so a group may be only a fragment of its pathway.
The model names genes by KEGG entries, such as piv:NCTC13079_01222. These are probably homologs, not this organism's own genes.

1. Phosphatidylglycerol:Membrane-Derived-Oligosaccharide-D-Glucose Glycerophosphotransferase (rxn06850_c), EC 2.7.8.20
   Phosphatidylglycerol + Diglucosyl-diacylglycerol ⇌ Glycerophosphoglycoglycerolipid + 1,2-Diacyl-sn-glycerol  (cytosol)
   Genes: piv:NCTC13079_01222 or saca:FFV09_18305

2. ATP:1,2-diacylglycerol 3-phosphotransferase (rxn06139_c), EC 2.7.1.107
   1,2-Diacyl-sn-glycerol + ATP ⇌ 1,2-diacyl-sn-glycerol 3-phosphate + ADP + H+  (cytosol)
   Genes: phar:NCTC13077_00249 or ped:ING2D1G_1292 or ped:ING2D1G_0974 or apr:Apre_0330

3. UDPglucose:1,2-diacylglycerol 3-D-glucosyltransferase (rxn06219_c), EC 2.4.1.157, 2.4.1.336
   UDP-glucose + 1,2-Diacyl-sn-glycerol ⇌ Glcbeta1->3acyl2Gro + UDP  (cytosol)
   Genes: ocy:OSSY52_22400

4. Monoacylglycerol Acylhydrolase (rxn15667_c), EC 3.1.1.23, 3.1.1.79
   Glyceride + H2O ⇌ Carboxylic acid + H+ + Glycerol  (cytosol)
   Genes: cdrk:B9W14_10915

5. ATP:glycerol 3-phosphotransferase (rxn00615_c), EC 2.7.1.30
   Glycerol + ATP ⇌ Glycerol-3-phosphate + ADP + H+  (cytosol)
   Genes: ped:ING2D1G_0549

6. D-Glyceraldehyde:Nad+ Oxidoreductase (rxn32139_c), EC 1.2.1.3
   H2O + NAD + D-Glyceraldehyde → Glycerate + NADH + 2 H+  (cytosol)
   Genes: phar:NCTC13077_00186

Genes: phar:NCTC13077_00249, ped:ING2D1G_1292, ped:ING2D1G_0974, apr:Apre_0330, ped:ING2D1G_0549, piv:NCTC13079_01222, saca:FFV09_18305, cdrk:B9W14_10915, ocy:OSSY52_22400, phar:NCTC13077_00186